One subsystem of Gut microbiome atlas model msp_0329, a genome-scale metabolic model of Clostridium butyricum (metagenomic species pangenome msp_0329): 7 reactions.
The model file names no subsystems; reactions are grouped by the subsystem or pathway that their identifiers have in BiGG, VMH, KEGG or MetaCyc, so a group may be only a fragment of its pathway.

1. L-Tyrosine:2-oxoglutarate aminotransferase, EC 2.6.1.1, 2.6.1.1, 2.6.1.9, 2.6.1.5, 2.6.1.57, 2.6.1.9
   2-Oxoglutarate + L-Tyrosine ⇌ L-Glutamate + p-hydroxyphenylpyruvate  (cytosol)

2. O-succinylbenzoate-CoA synthase, EC 4.2.1.-, 4.2.1.113
   SHCHC → H2O + Succinylbenzoate  (cytosol)

3. Octaprenyl-hydroxybenzoate decarboxylase, EC 4.1.1.-
   H+ + 3-Octaprenyl-4-hydroxybenzoate → CO2 + 2-Octaprenylphenol  (cytosol)

4. rxn03397, EC 2.1.1.-
   S-Adenosyl-L-methionine + 2-Octaprenyl-6-methoxy-1,4-benzoquinone → S-Adenosyl-homocysteine + H+ + 2-Octaprenyl-3-methyl-6-methoxy-1,4-benzoquinone  (cytosol)

5. rxn04674, EC 2.1.1.-
   S-Adenosyl-L-methionine + Demethylphylloquinone → S-Adenosyl-homocysteine + H+ + Vitamin K1  (cytosol)

6. s-adenosylmethione:2-demethylmenaquinol methyltransferase, EC 2.1.1.-
   S-Adenosyl-L-methionine + H+ + 2dmmq7 → S-Adenosyl-homocysteine + mql7  (cytosol)

7. rxn11642, EC 4.1.1.-
   CO2 + 2-Polyprenylphenol ⇌ H+ + 4-Hydroxy-3-polyprenylbenzoate  (cytosol)

Subsystem: Ubiquinone and other terpenoid-quinone biosynthesis